A KEGG organism pathway
Organism: Streptococcus mutans UA159 (serotype c) (Prokaryotes > Bacteria > Bacilli > Streptococcus)
Derived from the reference map by orthology, which does not show that the pathway is active here.

Reaction sequence 1:
(1) Pyruvate + Thiamin diphosphate => 2-(alpha-Hydroxyethyl)thiamine diphosphate. Pyruvate + Thiamin diphosphate <=> 2-(alpha-Hydroxyethyl)thiamine diphosphate + CO2 (R00014, EC 1.2.4.1). Catalysed by pyruvate dehydrogenase E1 component subunit alpha: adhA (SMU_127); pyruvate dehydrogenase E1 component subunit beta: adhB (SMU_128).
(2) 2-(alpha-Hydroxyethyl)thiamine diphosphate + Enzyme N6-(lipoyl)lysine <=> [Dihydrolipoyllysine-residue acetyltransferase] S-acetyldihydrolipoyllysine + Thiamin diphosphate (R03270, EC 1.2.4.1). Catalysed by pyruvate dehydrogenase E1 component subunit alpha: adhA; pyruvate dehydrogenase E1 component subunit beta: adhB.
(3) [Dihydrolipoyllysine-residue acetyltransferase] S-acetyldihydrolipoyllysine <=> Acetyl-CoA + Enzyme N6-(dihydrolipoyl)lysine. Acetyl-CoA + Enzyme N6-(dihydrolipoyl)lysine <=> CoA + [Dihydrolipoyllysine-residue acetyltransferase] S-acetyldihydrolipoyllysine (R02569, EC 2.3.1.12). Catalysed by pyruvate dehydrogenase E2 component (dihydrolipoyllysine-residue acetyltransferase): adhC (SMU_129), pdhC (SMU_1421).
* Alternative to steps 1-3: Pyruvate => Acetyl-CoA. Pyruvate + CoA + NAD+ <=> Acetyl-CoA + CO2 + NADH + H+ (R00209, EC 1.2.1.104). Catalysed by pyruvate dehydrogenase E1 component subunit alpha: adhA; pyruvate dehydrogenase E1 component subunit beta: adhB; dihydrolipoyl dehydrogenase: adhD (SMU_130), pdhD (SMU_1424); pyruvate dehydrogenase E2 component (dihydrolipoyllysine-residue acetyltransferase): adhC, pdhC.
(4) Enzyme N6-(dihydrolipoyl)lysine <=> Enzyme N6-(lipoyl)lysine. Enzyme N6-(dihydrolipoyl)lysine + NAD+ <=> Enzyme N6-(lipoyl)lysine + NADH + H+ (R07618, EC 1.8.1.4). Catalysed by dihydrolipoyl dehydrogenase: adhD, pdhD.

Reaction sequence 2:
(1) Acetyl-CoA <=> Acetyl phosphate. Acetyl-CoA + Orthophosphate <=> CoA + Acetyl phosphate (R00230, EC 2.3.1.8). Catalysed by phosphate acetyltransferase: SMU_1043c.
(2) Acetyl phosphate <=> Acetate. ATP + Acetate <=> ADP + Acetyl phosphate (R00315, EC 2.7.2.1). Catalysed by acetate kinase: ackA (SMU_1978).

Further reactions:
* Phosphoenolpyruvate => Oxaloacetate. Orthophosphate + Oxaloacetate <=> H2O + Phosphoenolpyruvate + CO2 (R00345, EC 4.1.1.31). Catalysed by phosphoenolpyruvate carboxylase: capP (SMU_712).
* Phosphoenolpyruvate => Pyruvate. ATP + Pyruvate <=> ADP + Phosphoenolpyruvate (R00200, EC 2.7.1.40). Catalysed by pyruvate kinase: pykF (SMU_1190).
* Acetyl phosphate => Acetate. Acetyl phosphate + H2O <=> Acetate + Orthophosphate (R00317, EC 3.6.1.7). Catalysed by acylphosphatase: SMU_1725.
* Acetyl-CoA + Formate <=> Pyruvate. Acetyl-CoA + Formate <=> CoA + Pyruvate (R00212, EC 2.3.1.54). Catalysed by formate C-acetyltransferase: pfl (SMU_402).
* Acetyl-CoA => Malonyl-CoA. ATP + Acetyl-CoA + HCO3- <=> ADP + Orthophosphate + Malonyl-CoA (R00742, EC 6.4.1.2). Catalysed by acetyl-CoA carboxylase, biotin carboxylase subunit: accC (SMU_1736); acetyl-CoA carboxylase carboxyl transferase subunit alpha: accA (SMU_1734); acetyl-CoA carboxylase carboxyl transferase subunit beta: accD (SMU_1735); acetyl-CoA carboxylase biotin carboxyl carrier protein: bccP (SMU_1738).
* Acetyl-CoA => alpha-Isopropylmalate. alpha-Isopropylmalate + CoA <=> Acetyl-CoA + 3-Methyl-2-oxobutanoic acid + H2O (R01213, EC 2.3.3.13). Catalysed by 2-isopropylmalate synthase: leuA (SMU_1384).
* Oxaloacetate <=> Phosphoenolpyruvate. ATP + Oxaloacetate <=> ADP + Phosphoenolpyruvate + CO2 (R00341, EC 4.1.1.49). Catalysed by phosphoenolpyruvate carboxykinase (ATP): pckA (SMU_1389).
* Phosphoenolpyruvate => Pyruvate. Nucleoside triphosphate + Pyruvate <=> NDP + Phosphoenolpyruvate (R02320, EC 2.7.1.40). Catalysed by pyruvate kinase: pykF.
* Oxaloacetate => Pyruvate. Oxaloacetate + 2 Sodium cation <=> Pyruvate + CO2 + 2 Sodium cation (R12212, EC 7.2.4.2). Catalysed by oxaloacetate decarboxylase (Na+ extruding) subunit alpha: pycB (SMU_1023); carboxybiotin decarboxylase: oadB (SMU_1017).
* (S)-Malate => (S)-Lactate. (S)-Malate <=> (S)-Lactate + CO2 (R11074, EC 4.1.1.101). Catalysed by malolactic enzyme: mleS (SMU_137).
* (S)-Lactate <=> Pyruvate. (S)-Lactate + NAD+ <=> Pyruvate + NADH + H+ (R00703, EC 1.1.1.27). Catalysed by L-lactate dehydrogenase: ldh (SMU_1115).
* Acetaldehyde <=> Acetyl-CoA. Acetaldehyde + CoA + NAD+ <=> Acetyl-CoA + NADH + H+ (R00228, EC 1.2.1.10). Catalysed by acetaldehyde dehydrogenase / alcohol dehydrogenase: adhE (SMU_148).
* Ethanol <=> Acetaldehyde. Ethanol + NAD+ <=> Acetaldehyde + NADH + H+ (R00754, EC 1.1.1.1). Catalysed by S-(hydroxymethyl)glutathione dehydrogenase / alcohol dehydrogenase: adh (SMU_119); acetaldehyde dehydrogenase / alcohol dehydrogenase: adhE.
* (R)-S-Lactoylglutathione => (R)-Lactate. (R)-S-Lactoylglutathione + H2O <=> Glutathione + (R)-Lactate (R01736, EC 3.1.2.6). Catalysed by hydroxyacylglutathione hydrolase: conserved hypothetical protein (SMU_1323).
* (R)-S-Lactoylglutathione <=> Methylglyoxal. (R)-S-Lactoylglutathione <=> Glutathione + Methylglyoxal (R02530, EC 4.4.1.5). Catalysed by lactoylglutathione lyase: lguL (SMU_1603).

Compounds on the reference map, across all species:
Pyruvate; Acetyl-CoA; Acetate; Oxaloacetate; Succinate; Formate; Thiamin diphosphate; Phosphoenolpyruvate; Malonyl-CoA; Acetaldehyde; Fumarate; (S)-Malate; (S)-Lactate; Acetyl phosphate; (R)-Lactate; Acetoacetyl-CoA; (S)-Lactaldehyde; Ethanol; Methylglyoxal; (R)-Lactaldehyde; (R)-2-Hydroxybutane-1,2,4-tricarboxylate; (R)-2-Ethylmalate; alpha-Isopropylmalate; Acetylenedicarboxylate; (R)-S-Lactoylglutathione; 2-Hydroxyethylenedicarboxylate; 2-(alpha-Hydroxyethyl)thiamine diphosphate; Acetyl adenylate; 2-Propylmalate; Enzyme N6-(lipoyl)lysine; Enzyme N6-(dihydrolipoyl)lysine; [Dihydrolipoyllysine-residue acetyltransferase] S-acetyldihydrolipoyllysine

Name of this pathway: Pyruvate metabolism - Streptococcus mutans UA159 (serotype c)
KEGG pathway smu00620
Class: Metabolism > Carbohydrate metabolism

Modules complete in this genome:
* Phosphate acetyltransferase-acetate kinase pathway, acetyl-CoA => acetate (M00579)
* Pyruvate oxidation, pyruvate => acetyl-CoA (M00307)

Related pathways:
* Glycolysis / Gluconeogenesis; Citrate cycle (TCA cycle); Fatty acid biosynthesis; Alanine, aspartate and glutamate metabolism; Glycine, serine and threonine metabolism; Valine, leucine and isoleucine biosynthesis; Lysine biosynthesis; Glyoxylate and dicarboxylate metabolism; Propanoate metabolism; Butanoate metabolism; Nicotinate and nicotinamide metabolism
